unknown_taxon_SEED_model (freiburgermsu/CommScores): Ubiquinone and other terpenoid-quinone biosynthesis
Organism: an organism or community that the file does not name
17 reactions and 37 genes.
The model file names no subsystems; reactions are grouped by the subsystem or pathway that their identifiers have in BiGG, VMH, KEGG or MetaCyc, so a group may be only a fragment of its pathway.

1. L-Tyrosine:2-oxoglutarate aminotransferase, EC 2.6.1.1, 2.6.1.5, 2.6.1.57
   2-Oxoglutarate + L-Tyrosine ⇌ L-Glutamate + p-hydroxyphenylpyruvate  (cytosol)
   Genes: (EA_S1_assembly.RAST.CDS.2206 or EA_S1_assembly.RAST.CDS.2206_mRNA or EA_S1_assembly.RAST.CDS.2493 or EA_S1_assembly.RAST.CDS.3161 or EA_S1_assembly.RAST.CDS.3672 or EA_S1_assembly.RAST.CDS.3672_mRNA or EA_S1_assembly.RAST.CDS.4435 or EA_S1_assembly.RAST.CDS.4435_mRNA or EA_S1_assembly.RAST.CDS.926) or (EA_S1_assembly.RAST.CDS.2095 or EA_S1_assembly.RAST.CDS.2095_mRNA) or (EA_S1_assembly.RAST.CDS.1757 or EA_S1_assembly.RAST.CDS.1757_mRNA)

2. chorismate pyruvate-lyase (4-hydroxybenzoate-forming), EC 4.1.3.40
   Chorismate → Pyruvate + 4-Hydroxybenzoate  (cytosol)
   Genes: EA_S1_assembly.RAST.CDS.2072 or EA_S1_assembly.RAST.CDS.2072_mRNA

3. solanesyl-diphosphate:4-hydroxybenzoate nonaprenyltransferase, EC 2.5.1.39
   4-Hydroxybenzoate + Solanesyl diphosphate → PPi + H+ + Nonaprenyl-4-hydroxybenzoate  (cytosol)
   Genes: EA_S1_assembly.RAST.CDS.2073 or EA_S1_assembly.RAST.CDS.2073_mRNA

4. all trans octaprenyl diphosphate 4 hydroxybenzoate 3 octaprenyltransferase, EC 2.5.1.-, 2.5.1.39
   4-Hydroxybenzoate + Farnesylfarnesylgeraniol → PPi + H+ + 3-Octaprenyl-4-hydroxybenzoate  (cytosol)
   Genes: EA_S1_assembly.RAST.CDS.2073 or EA_S1_assembly.RAST.CDS.2073_mRNA

5. 3 octaprenyl 4 hydroxybenzoate carboxy lyase, EC 4.1.1.-
   H+ + 3-Octaprenyl-4-hydroxybenzoate → CO2 + 2-Octaprenylphenol  (cytosol)
   Genes: (EA_S1_assembly.RAST.CDS.4152 or EA_S1_assembly.RAST.CDS.4152_mRNA) or EA_S1_assembly.RAST.CDS.4152

6. rxn03394, EC 1.14.13.-
   NADPH + O2 + H+ + 2-Octaprenylphenol → H2O + NADP + 2-Octaprenyl-6-hydroxyphenol  (cytosol)
   Genes: EA_S1_assembly.RAST.CDS.2310

7. S adenosyl L methionine 3 all trans octaprenylbenzene 1 2 diol 2 O methyltransferase, EC 2.1.1.222
   S-Adenosyl-L-methionine + 2-Octaprenyl-6-hydroxyphenol ⇌ S-Adenosyl-homocysteine + H+ + 2-Octaprenyl-6-methoxyphenol  (cytosol)
   Genes: EA_S1_assembly.RAST.CDS.852 or EA_S1_assembly.RAST.CDS.852

8. 3-demethylubiquinone-9 3-o-methyltransferase, EC 2.1.1.64
   S-Adenosyl-L-methionine + 2-Octaprenyl-3-methyl-5-hydroxy-6-methoxy-1,4-benzoquinone ⇌ S-Adenosyl-homocysteine + H+ + Ubiquinone-8  (cytosol)
   Genes: EA_S1_assembly.RAST.CDS.852

9. rxn03396, EC 1.14.13.-
   NADPH + O2 + 2-Octaprenyl-6-methoxyphenol → H2O + NADP + H+ + 2-Octaprenyl-6-methoxy-1,4-benzoquinone  (cytosol)
   Genes: EA_S1_assembly.RAST.CDS.2309 or EA_S1_assembly.RAST.CDS.2309_mRNA

10. rxn03397_c0, EC 2.1.1.201
   S-Adenosyl-L-methionine + 2-Octaprenyl-6-methoxy-1,4-benzoquinone → S-Adenosyl-homocysteine + H+ + 2-Octaprenyl-3-methyl-6-methoxy-1,4-benzoquinone  (cytosol)
   Genes: EA_S1_assembly.RAST.CDS.4161

11. 2 Octaprenyl 3 methyl 6 methoxy 1 4 benzoquinone NADPH2 oxygen oxidoreductase, EC 1.14.13.-
   NADPH + O2 + H+ + 2-Octaprenyl-3-methyl-6-methoxy-1,4-benzoquinone → H2O + NADP + 2-Octaprenyl-3-methyl-5-hydroxy-6-methoxy-1,4-benzoquinone  (cytosol)
   Genes: EA_S1_assembly.RAST.CDS.3191 or EA_S1_assembly.RAST.CDS.3191_mRNA

12. Chorismate hydroxymutase, EC 5.4.4.2, 5.4.99.6
   Chorismate ⇌ Isochorismate  (cytosol)
   Genes: EA_S1_assembly.RAST.CDS.866 or EA_S1_assembly.RAST.CDS.866

13. 2 succinyl 5 enolpyruvyl 6 hydroxy 3 cyclohexene 1 carboxylate synthase, EC 2.2.1.9
   2-Oxoglutarate + H+ + Isochorismate → CO2 + 2-Succinyl-5-enolpyruvyl-6-hydroxy-3-cyclohexene-1-carboxylate  (cytosol)
   Genes: EA_S1_assembly.RAST.CDS.865 or EA_S1_assembly.RAST.CDS.865_mRNA

14. 2-succinyl-6-hydroxy-2,4-cyclohexadiene-1-carboxylate synthase, EC 4.2.99.20
   2-Succinyl-5-enolpyruvyl-6-hydroxy-3-cyclohexene-1-carboxylate → Pyruvate + SHCHC  (cytosol)
   Genes: EA_S1_assembly.RAST.CDS.864 or EA_S1_assembly.RAST.CDS.864_mRNA

15. 1R 6R 6 hydroxy 2 succinylcyclohexa 2 4 diene 1 carboxylate hydrolyase 2 succinylbenzoate forming, EC 4.2.1.113
   SHCHC → H2O + Succinylbenzoate  (cytosol)
   Genes: EA_S1_assembly.RAST.CDS.862 or EA_S1_assembly.RAST.CDS.862_mRNA

16. O-Succinylbenzoate:CoA ligase (AMP-forming), EC 6.2.1.26
   ATP + CoA + Succinylbenzoate → PPi + AMP + H+ + Succinylbenzoyl-CoA  (cytosol)
   Genes: EA_S1_assembly.RAST.CDS.861 or EA_S1_assembly.RAST.CDS.861_mRNA

17. 4 2 carboxyphenyl 4 oxobutanoyl CoA dehydratase cyclizing, EC 4.1.3.36
   H+ + Succinylbenzoyl-CoA → H2O + 1,4-Dihydroxy-2-naphthoyl-CoA  (cytosol)
   Genes: EA_S1_assembly.RAST.CDS.863 or EA_S1_assembly.RAST.CDS.863_mRNA

Genes: EA_S1_assembly.RAST.CDS.852, EA_S1_assembly.RAST.CDS.2073, EA_S1_assembly.RAST.CDS.2073_mRNA, EA_S1_assembly.RAST.CDS.4161, EA_S1_assembly.RAST.CDS.864, EA_S1_assembly.RAST.CDS.864_mRNA, EA_S1_assembly.RAST.CDS.2206, EA_S1_assembly.RAST.CDS.2206_mRNA, EA_S1_assembly.RAST.CDS.2493, EA_S1_assembly.RAST.CDS.3161, EA_S1_assembly.RAST.CDS.3672, EA_S1_assembly.RAST.CDS.3672_mRNA, EA_S1_assembly.RAST.CDS.4435, EA_S1_assembly.RAST.CDS.4435_mRNA, EA_S1_assembly.RAST.CDS.926, EA_S1_assembly.RAST.CDS.2095, EA_S1_assembly.RAST.CDS.2095_mRNA, EA_S1_assembly.RAST.CDS.1757, EA_S1_assembly.RAST.CDS.1757_mRNA, EA_S1_assembly.RAST.CDS.2072, EA_S1_assembly.RAST.CDS.2072_mRNA, EA_S1_assembly.RAST.CDS.3191, EA_S1_assembly.RAST.CDS.3191_mRNA, EA_S1_assembly.RAST.CDS.4152, EA_S1_assembly.RAST.CDS.4152_mRNA, EA_S1_assembly.RAST.CDS.865, EA_S1_assembly.RAST.CDS.865_mRNA, EA_S1_assembly.RAST.CDS.863, EA_S1_assembly.RAST.CDS.863_mRNA, EA_S1_assembly.RAST.CDS.2310, EA_S1_assembly.RAST.CDS.861, EA_S1_assembly.RAST.CDS.861_mRNA, EA_S1_assembly.RAST.CDS.866, EA_S1_assembly.RAST.CDS.862, EA_S1_assembly.RAST.CDS.862_mRNA, EA_S1_assembly.RAST.CDS.2309, EA_S1_assembly.RAST.CDS.2309_mRNA